EMBL GEMs Oribacterium sinus F0268: Vitamins and Cofactor Biosynthesis
Organism: Oribacterium sinus F0268
5 reactions and 2 genes.
The model file names no subsystems; reactions are grouped by the subsystem or pathway that their identifiers have in BiGG, VMH, KEGG or MetaCyc, so a group may be only a fragment of its pathway.

1. Hydroxymethylpyrimidine kinase (CTP)
   4-Amino-5-hydroxymethyl-2-methylpyrimidine + CTP => 4-Amino-2-methyl-5-phosphomethylpyrimidine + CDP + H+  (cytosol)
   Genes: WP_040648717.1

2. Hydroxymethylpyrimidine kinase (UTP)
   4-Amino-5-hydroxymethyl-2-methylpyrimidine + UTP => 4-Amino-2-methyl-5-phosphomethylpyrimidine + H+ + UDP  (cytosol)
   Genes: WP_040648717.1

3. Hydroxymethylpyrimidine kinase (GTP)
   4-Amino-5-hydroxymethyl-2-methylpyrimidine + GTP => 4-Amino-2-methyl-5-phosphomethylpyrimidine + GDP + H+  (cytosol)
   Genes: WP_040648717.1

4. 2C-methyl-D-erythritol 2,4 cyclodiphosphate dehydratase
   2-C-methyl-D-erythritol 2,4-cyclodiphosphate + H+ + Ferredoxin (reduced form 4:2) => 1-hydroxy-2-methyl-2-(E)-butenyl 4-diphosphate + H2O + Ferredoxin (oxidized form 4:2)  (cytosol)
   Genes: WP_007156169.1

5. Phosphopantothenate-cysteine ligase, EC 6.3.2.5
   D-4'-Phosphopantothenate + CTP + L-Cysteine => N-((R)-4-Phosphopantothenoyl)-L-cysteine + CDP + H+ + Phosphate  (cytosol)